Cobalamin transport and metabolism - Acinetobacter baumannii BJAB07104
KEGG pathway abj04980
Organism: Acinetobacter baumannii BJAB07104 (Prokaryotes > Bacteria > other Gammaproteobacteria > Acinetobacter)
The steps and any description are KEGG's general ones. This genome's genes are matched to them by orthology.
Class: Organismal Systems > Digestive system

Interactions and regulation (reference wiring, genes placed by orthology)
* Key: -> activation, -| inhibition, => induced expression, =| repressed expression, --- binding, -+- dissociation, ..> indirect effect, -/- lost interaction, ... state change.
* BJAB07104_03214 [MMAB] -> Cob(II)alamin (binding/association)

Genes
* BJAB07104_03214: hypothetical protein [K00798; EC 2.5.1.17]
* BJAB07104_01068: Methionine synthase I, cobalamin-binding domain protein [K00548; EC 2.1.1.13]
